Sulfur metabolism in Escherichia coli O104:H4 (strain 2011C-3493)
Subsystem of Path2Models BMID000000142093, a genome-scale metabolic model of Escherichia coli O104:H4 (strain 2011C-3493). It holds 13 reactions and 12 genes.
The model assigns no subsystems; reactions are grouped by the KEGG pathway of their KEGG reaction, so a group may be only a fragment of its pathway. Arrows are two-way because the pipeline did not curate directions.

1. O3-acetyl-L-serine:hydrogen-sulfide 2-amino-2-carboxyethyltransferase, EC 2.5.1.47, 2.5.1.49, 2.5.1.65, 4.2.99.8
   acetate + L-cysteine zwitterion ⇌ O-acetyl-L-serine zwitterion + hydrogen sulfide  (intracellular)
   Genes: O3K_07300 or O3K_07330
   KEGG R00897

2. acetyl-CoA:L-serine O-acetyltransferase, EC 2.3.1.30
   CoA + O-acetyl-L-serine zwitterion ⇌ acetyl-CoA(4-) + L-serine  (intracellular)
   Genes: O3K_00790
   KEGG R00586

3. hydrogen-sulfide:NADP+ oxidoreductase, EC 1.8.1.2, 1.8.2.2
   3 H2O + 3 NADP(+) + hydrogen sulfide ⇌ 3 H(+) + 3 NADPH + HSO(3)(-)  (intracellular)
   Genes: O3K_05700 or O3K_05705
   KEGG R00858

4. Taurine, 2-oxoglutarate:O2 oxidoreductase (sulfite-forming), EC 1.14.11.17
   CO(2) + ammonioacetaldehyde + succinate(2-) + HSO(3)(-) ⇌ 2-oxoglutarate + taurine + dioxygen  (intracellular)
   Genes: O3K_19650
   KEGG R05320

5. adenosine 3',5'-bisphosphate,sulfite:oxidized-thioredoxin oxidoreductase (3'-phosphoadenosine-5'-phosphosulfate -forming), EC 1.8.4.8
   H(+) + thioredoxin disulfide + adenosine 3',5'-bisphosphate + HSO(3)(-) ⇌ thioredoxin + 3'-phosphoadenosine-5'-phosphosulfate  (intracellular)
   Genes: O3K_05710
   KEGG R02021

6. ATP:adenylylsulfate 3'-phosphotransferase, EC 2.7.1.25
   H(+) + 3'-phosphoadenosine-5'-phosphosulfate + ADP ⇌ adenosine 5'-phosphosulfate + ATP  (intracellular)
   Genes: O3K_05780 or O3K_22560
   KEGG R00509

7. ATP:sulfate adenylyltransferase, EC 2.7.7.4
   H(+) + ATP + sulfate ⇌ diphosphate(3-) + adenosine 5'-phosphosulfate  (intracellular)
   Genes: O3K_05770 or O3K_05775
   KEGG R00529

8. 3'-Phospho-5'-adenylyl sulfate 3'-phosphohydrolase, EC 3.1.3.7
   H2O + 3'-phosphoadenosine-5'-phosphosulfate ⇌ adenosine 5'-phosphosulfate + phosphate  (intracellular)
   Genes: O3K_22560 or O3K_05780
   KEGG R00508

9. ADP:sulfate adenylyltransferase, EC 2.7.7.5
   H(+) + sulfate + ADP ⇌ adenosine 5'-phosphosulfate + phosphate  (intracellular)
   Genes: O3K_05770 or O3K_05775
   KEGG R00530

10. Adenylylsulfate sulfohydrolase, EC 3.6.2.1
   H2O + adenosine 5'-phosphosulfate ⇌ 2 H(+) + AMP + sulfate  (intracellular)
   Genes: O3K_05770 or O3K_05775
   KEGG R00531

11. Hydrogen-sulfide:ferredoxin oxidoreductase, EC 1.8.7.1
   8 H(+) + 3 reduced ferredoxin + HSO(3)(-) ⇌ 3 oxidized ferredoxin + 3 H2O + hydrogen sulfide  (intracellular)
   Genes: O3K_05700 or O3K_05705
   KEGG R00859

12. hydrogen-sulfide:acceptor oxidoreductase, EC 1.8.99.1
   3 H2O + hydrogen sulfide + an oxidized electron acceptor ⇌ 6 H(+) + AH2 + HSO(3)(-)  (intracellular)
   Genes: O3K_05700 or O3K_05705
   KEGG R00861

13. Succinyl-CoA:L-homoserine O-succinyltransferase, EC 2.3.1.46
   CoA + O-succinyl-L-homoserinate(1-) ⇌ L-homoserine zwitterion + succinyl-CoA(5-)  (intracellular)
   Genes: O3K_23815
   KEGG R01777

Genes: O3K_05770, O3K_05775, O3K_05780, O3K_22560, O3K_07300, O3K_07330, O3K_00790, O3K_23815, O3K_19650, O3K_05710, O3K_05700, O3K_05705